Cardiolipin Biosynthesis CL(10:0/10:0/23:1(11Z)/29:0) (PW003700)

Organism: Saccharomyces cerevisiae S288C
Source: YMDB

Reactions of these enzymes among the pathway's metabolites:
1. PA(10:0/10:0) + Hydrogen Ion + Cytidine triphosphate => Pyrophosphate + CDP-DG(10:0/10:0); enzyme: Phosphatidate cytidylyltransferase (CDS1), Phosphatidate cytidylyltransferase, mitochondrial (TAM41)
2. CDP-DG(10:0/10:0) + Glycerol 3-phosphate => PGP(10:0/10:0) + hydron + Cytidine monophosphate; enzyme: CDP-diacylglycerol--glycerol-3-phosphate 3-phosphatidyltransferase (PGS1)
3. PGP(10:0/10:0) + water => phosphate + PG(10:0/10:0); enzyme: Phosphatidylglycerophosphatase GEP4, mitochondrial (GEP4)
4. PG(10:0/10:0) + CDP-DG(23:1(11Z)/29:0) => Cytidine monophosphate + Hydrogen Ion + CL(10:0/10:0/23:1(11Z)/29:0); enzyme: Cardiolipin synthase (CRD1)
5. CL(10:0/10:0/23:1(11Z)/29:0) => 1-MLCL(0:0/16:0/16:0/16:0); enzyme: Cld1p (N1P9W4)
6. 2-MLCL(16:0/16:0/16:0/0:0) => CL(10:0/10:0/23:1(11Z)/29:0); enzyme: Taz1p (N1NWI7)

Proteins:
Probable 1-acyl-sn-glycerol-3-phosphate acyltransferase (SLC1, YDL052C, P33333); Glycerol-3-phosphate O-acyltransferase 1 (GPT1, YBL011W, P32784); Glycerol-3-phosphate O-acyltransferase 2 (GPT2, YKR067W, P36148); Lysophospholipid acyltransferase (ALE1, YOR175C, Q08548); CDP-diacylglycerol--glycerol-3-phosphate 3-phosphatidyltransferase (PGS1, YCL004W, P25578); Phosphatidate cytidylyltransferase (CDS1, YBR029C, P38221); Cardiolipin synthase (CRD1, YDL142C, Q07560); Lipase 5 (TGL5, YOR081C, Q12043); Lipase 4 (TGL4, YKR089C, P36165); Phosphatidylglycerophosphatase GEP4, mitochondrial (GEP4, YHR100C, P38812); Taz1p (N1NWI7); Cld1p (N1P9W4); Mitochondrial distribution and morphology protein 35 (MDM35, YKL053C-A, O60200); Mitochondrial distribution and morphology protein 10 (MDM10, YAL010C, P18409); Maintenance of mitochondrial morphology protein 1 (MMM1, YLL006W, P41800); Mitochondrial distribution and morphology protein 34 (MDM34, YGL219C, P53083); Phosphatidate cytidylyltransferase, mitochondrial (TAM41, YGR046W, P53230); Protein UPS1, mitochondrial (UPS1, YLR193C, Q05776); Lysophosphatidic acid:oleoyl-CoA acyltransferase 1 (LOA1, YPR139C, Q06508); Mitochondrial distribution and morphology protein 12 (MDM12, YOL009C, Q92328)

Metabolites:
Coenzyme A; Glycerol 3-phosphate; Pyrophosphate; LPA(16:0/0:0); Cytidine triphosphate; Palmityl-CoA; Dihydroxyacetone phosphate; Cytidine monophosphate; NADPH; NADP; hexadec-2-enoyl-CoA; palmitoyl-CoA; hydron; water; phosphate; PA(16:0/16:1(9Z)); CL(10:0/10:0/23:1(11Z)/29:0); 1-MLCL(0:0/16:0/16:0/16:0); 2-MLCL(16:0/16:0/16:0/0:0); CDP-DG(10:0/10:0); CDP-DG(23:1(11Z)/29:0); PA(10:0/10:0); Glycerone phosphate; PG(10:0/10:0); PGP(10:0/10:0)